Lysine biosynthesis - Chlamydia trachomatis L2/434/Bu(i)
KEGG pathway ctli00300
Organism: Chlamydia trachomatis L2/434/Bu(i) (Prokaryotes > Bacteria > Chlamydiota > Chlamydia)
The steps and any description are KEGG's general ones. This genome's genes are matched to them by orthology.
Only part of this genome's gene assignments is listed here.
Class: Metabolism > Amino acid metabolism

## Lysine biosynthesis, DAP aminotransferase pathway, aspartate => lysine (module M00527, partly present)
Step 1: L-Aspartate => 4-Phospho-L-aspartate. ATP + L-Aspartate <=> ADP + 4-Phospho-L-aspartate (R00480, EC 2.7.2.4). Catalysed by aspartate kinase: CTLINITIAL_03220.
Step 2: 4-Phospho-L-aspartate => L-Aspartate 4-semialdehyde. L-Aspartate 4-semialdehyde + Orthophosphate + NADP+ <=> 4-Phospho-L-aspartate + NADPH + H+ (R02291, EC 1.2.1.11). Catalysed by aspartate-semialdehyde dehydrogenase: CTLINITIAL_03225.
Step 3: L-Aspartate 4-semialdehyde => (2S,4S)-4-Hydroxy-2,3,4,5-tetrahydrodipicolinate. L-Aspartate 4-semialdehyde + Pyruvate <=> (2S,4S)-4-Hydroxy-2,3,4,5-tetrahydrodipicolinate + H2O (R10147, EC 4.3.3.7). Catalysed by 4-hydroxy-tetrahydrodipicolinate synthase: CTLINITIAL_03215.
Step 4: (2S,4S)-4-Hydroxy-2,3,4,5-tetrahydrodipicolinate => 2,3,4,5-Tetrahydrodipicolinate. 2,3,4,5-Tetrahydrodipicolinate + NAD+ + H2O <=> (2S,4S)-4-Hydroxy-2,3,4,5-tetrahydrodipicolinate + NADH + H+ (R04198, EC 1.17.1.8). Catalysed by 4-hydroxy-tetrahydrodipicolinate reductase: CTLINITIAL_03230. Alternatively: 2,3,4,5-Tetrahydrodipicolinate + NADP+ + H2O <=> (2S,4S)-4-Hydroxy-2,3,4,5-tetrahydrodipicolinate + NADPH + H+ (R04199, EC 1.17.1.8). Catalysed by 4-hydroxy-tetrahydrodipicolinate reductase: CTLINITIAL_03230.
Step 5: 2,3,4,5-Tetrahydrodipicolinate <=> LL-2,6-Diaminoheptanedioate. LL-2,6-Diaminoheptanedioate + 2-Oxoglutarate <=> 2,3,4,5-Tetrahydrodipicolinate + L-Glutamate + H2O (R07613, EC 2.6.1.83). Catalysed by LL-diaminopimelate aminotransferase: CTLINITIAL_03365.
Step 6: LL-2,6-Diaminoheptanedioate <=> meso-2,6-Diaminoheptanedioate (R02735, EC 5.1.1.7). Catalysed by diaminopimelate epimerase: CTLINITIAL_03580.
Step 7: meso-2,6-Diaminoheptanedioate => L-Lysine. Reaction R00451.

## Further reactions
meso-2,6-Diaminoheptanedioate => UDP-N-acetylmuramoyl-L-alanyl-gamma-D-glutamyl-meso-2,6-diaminopimelate. ATP + UDP-N-acetylmuramoyl-L-alanyl-D-glutamate + meso-2,6-Diaminoheptanedioate <=> ADP + Orthophosphate + UDP-N-acetylmuramoyl-L-alanyl-gamma-D-glutamyl-meso-2,6-diaminopimelate (R02788, EC 6.3.2.13). Catalysed by UDP-N-acetylmuramoyl-L-alanyl-D-glutamate--2,6-diaminopimelate ligase: CTLINITIAL_02730.
UDP-N-acetylmuramoyl-L-alanyl-gamma-D-glutamyl-meso-2,6-diaminopimelate => UDP-N-acetylmuramoyl-L-alanyl-D-glutamyl-6-carboxy-L-lysyl-D-alanyl-D-alanine. ATP + UDP-N-acetylmuramoyl-L-alanyl-gamma-D-glutamyl-meso-2,6-diaminopimelate + D-Alanyl-D-alanine <=> ADP + Orthophosphate + UDP-N-acetylmuramoyl-L-alanyl-D-glutamyl-6-carboxy-L-lysyl-D-alanyl-D-alanine (R04617, EC 6.3.2.10). Catalysed by UDP-N-acetylmuramoyl-tripeptide--D-alanyl-D-alanine ligase: CTLINITIAL_00675.
